beta-D-glucuronide and D-glucuronate degradation in Prevotella sp.
Subsystem of Prevotella_sp._TF2-5_[PrespTF25_FD]-draft (thh32/MiMiC2), a genome-scale metabolic model of Prevotella sp.. It holds 8 reactions and 4 genes.

1. D-Galacturonate aldose-ketose-isomerase (rxn01457_c0), EC 5.3.1.12
   D-Galacturonate <-> D-Tagaturonate  (cytosol)
   Genes: scaffold00009_16442_17830
   KEGG R01983; MetaNetX MNXR100469

2. D-Galacturonate aldose-ketose-isomerase (rxn15293_c0), EC 5.3.1.12
   galacturonate <-> D-Tagaturonate  (cytosol)
   Genes: scaffold00009_16442_17830

3. beta-D-glucuronoside glucuronosohydrolase (rxn11513_c0), EC 3.2.1.31
   H2O + Luteolin 7-O-[beta-D-glucuronosyl-(1->2)-beta-D-glucuronide]-4'-O-beta-D- glucuronide -> Glucuronate + Luteolin 7-O-beta-D-diglucuronide  (cytosol)
   Genes: scaffold00004_3323_1110 or scaffold00007_146181_148544 or scaffold00008_48040_50436
   KEGG R08127; MetaNetX MNXR111706

4. D-glucuronate aldose-ketose-isomerase (rxn01080_c0), EC 5.3.1.12
   Glucuronate <-> D-Fructuronate  (cytosol)
   Genes: scaffold00009_16442_17830
   KEGG R01482; MetaNetX MNXR100468

5. D-glucuronate aldose-ketose-isomerase (rxn15213_c0), EC 5.3.1.12
   beta-D-Glucuronic acid <-> D-Fructuronate  (cytosol)
   Genes: scaffold00009_16442_17830

6. SN38 glucuronide glucuronosohydrolase (rxn11788_c0), EC 3.2.1.31
   H2O + SN-38G -> Glucuronate + SN-38  (cytosol)
   Genes: scaffold00004_3323_1110 or scaffold00007_146181_148544 or scaffold00008_48040_50436
   KEGG R08260; MetaNetX MNXR111815

7. beta-D-glucuronoside glucuronosohydrolase (rxn15725_c0), EC 3.2.1.31
   H2O + Luteolin 7-O-[beta-D-glucuronosyl-(1->2)-beta-D-glucuronide]-4'-O-beta-D- glucuronide -> Luteolin 7-O-beta-D-diglucuronide + beta-D-Glucuronic acid  (cytosol)
   Genes: scaffold00004_3323_1110 or scaffold00007_146181_148544 or scaffold00008_48040_50436

8. SN38 glucuronide glucuronosohydrolase (rxn15727_c0), EC 3.2.1.31
   H2O + SN-38G -> SN-38 + beta-D-Glucuronic acid  (cytosol)
   Genes: scaffold00004_3323_1110 or scaffold00007_146181_148544 or scaffold00008_48040_50436